Path2Models BMID000000140475: Dioxin degradation
Organism: Streptococcus pneumoniae (strain P1031)
2 reactions and 3 genes.
The model assigns no subsystems; reactions are grouped by the KEGG pathway of their KEGG reaction, so a group may be only a fragment of its pathway. Arrows are two-way because the pipeline did not curate directions.

- H(+) + NADH(2-) + acetyl-CoA(4-) <-> CoA + acetaldehyde + NAD(+) in the intracellular. acetaldehyde:NAD+ oxidoreductase (CoA-acetylating) (EC 1.2.1.10), encoded by SPP_2062 or MetaCyc_GHE7_2019_MONOMER.
- (3E)-2-oxohex-3-enedioate <-> (3E)-2-oxohex-3-enedioate in the intracellular. R03966 (EC 5.3.2.-, 5.3.2.6), encoded by SPP_1023.